Biotin metabolism in Clostridioides difficile 630
Subsystem of 272563.120 (emmamglass/PATHGENN), a genome-scale metabolic model of Clostridioides difficile 630. It holds 3 reactions and 4 genes.
The model file names no subsystems; reactions are grouped by the subsystem or pathway that their identifiers have in BiGG, VMH, KEGG or MetaCyc, so a group may be only a fragment of its pathway.
Gene identifiers with a prefix, such as wci:WS105_0555, appear to be sequence matches in KEGG and can belong to other species.

reaction | equation | compartment | EC | gene rule | PMID
Biotin:CoA ligase (AMP-forming) | BIOT + ATP => Biotinyl-5-AMP + PPi | cytosol | 6.2.1.11, 6.3.4.10, 6.3.4.11 | wci:WS105_0555 or hwc:Hqrw_3305 or cdf:CD630_35580 | -
Biotinyl-5'-AMP:apo-[carboxylase] ligase (AMP-forming) | Apo-[carboxylase] + Biotinyl-5-AMP <=> AMP + 2 H+ + Holo-[carboxylase] | cytosol | 6.3.4.10, 6.3.4.11, 6.3.4.15 | wci:WS105_0555 or hwc:Hqrw_3305 or cdf:CD630_35580 | -
7,8-Diaminononanoate:carbon-dioxide cyclo-ligase | 7-8-Diaminononanoate + ATP + CO2 => Dethiobiotin + ADP + Phosphate + 3 H+ | cytosol | 6.3.3.3 | sgl:SG1466 | -